KBase model GCF_001275345.1: genome-scale metabolic model of Kocuria palustris

The model has 1114 reactions, 1044 metabolites and 678 genes. Metabolites by compartment: cytosol 954, extracellular space 90.
The model file names no subsystems; reactions are grouped by the subsystem or pathway that their identifiers have in BiGG, VMH, KEGG or MetaCyc, so a group may be only a fragment of its pathway.

Subsystems (reactions, genes):
- Reactions with no subsystem: 194, 175
- Exchange and demand reactions: 93, 0
- Glycerophospholipid metabolism: 71, 16
- Transport: 58, 55
- Purine metabolism: 54, 45
- Pyrimidine metabolism: 35, 31
- Transport, Inner Membrane: 29, 26
- Fatty acid biosynthesis: 28, 20
- Glycine, serine and threonine metabolism: 22, 27
- Porphyrin and chlorophyll metabolism: 22, 11
- Arginine and proline metabolism: 19, 19
- Phenylalanine, tyrosine and tryptophan biosynthesis: 19, 15
- Glycolysis / Gluconeogenesis: 18, 29
- Lipopolysaccharide biosynthesis: 18, 0
- Fatty acid elongation: 17, 9
- Cysteine and methionine metabolism: 16, 15
- Ubiquinone and other terpenoid-quinone biosynthesis: 15, 11
- Alanine, aspartate and glutamate metabolism: 14, 17
- Folate biosynthesis: 13, 8
- Histidine metabolism: 13, 17
- Terpenoid backbone biosynthesis: 13, 10
- Nicotinate and nicotinamide metabolism: 12, 8
- Pentose phosphate pathway: 12, 14
- Inorganic Ion Transport and Metabolism: 11, 13
- Citrate cycle (TCA cycle): 11, 8
- Valine, leucine and isoleucine degradation: 11, 15
- Pantothenate and CoA biosynthesis: 11, 8
- Amino sugar and nucleotide sugar metabolism: 11, 11
- Lipopolysaccharide Biosynthesis / Recycling: 10, 0
- Starch and sucrose metabolism: 9, 8
- Oxidative Phosphorylation: 9, 19
- Riboflavin metabolism: 9, 5
- Propanoate metabolism: 9, 9
- Valine, leucine and isoleucine biosynthesis: 8, 6
- Lysine biosynthesis: 8, 6
- Peptidoglycan biosynthesis: 7, 5
- Pentose and glucuronate interconversions: 7, 7
- Fructose and mannose metabolism: 7, 8
- Benzoate degradation: 7, 8
- Glyoxylate and dicarboxylate metabolism: 7, 9
- Thiamine metabolism: 6, 7
- One carbon pool by folate: 6, 4
- Transport, extracellular: 5, 6
- Nitrogen metabolism: 5, 4
- Galactose metabolism: 5, 7
- Cofactor and Prosthetic Group Biosynthesis: 4, 4
- Methane metabolism: 4, 4
- Vitamin B6 metabolism: 4, 5
- Fatty Acid Degradation: 4, 9
- Sulfur metabolism: 4, 3
- beta-Alanine metabolism: 4, 7
- Glycerolipid metabolism: 4, 10
- Streptomycin biosynthesis: 4, 1
- Pyruvate metabolism: 3, 3
- Carotenoid biosynthesis: 3, 1
- Transport, Vacuolar: 3, 3
- Phenylalanine metabolism: 3, 5
- Lysine degradation: 3, 2
- Citric Acid Cycle: 3, 6
- D-Glutamine and D-glutamate metabolism: 3, 3
- Glutathione metabolism: 3, 7
- Naphthalene degradation: 3, 1
- Cysteine Metabolism: 2, 4
- Taurine and hypotaurine metabolism: 2, 2
- catechol degradation to beta-ketoadipate: 2, 2
- Carbon fixation in photosynthetic organisms: 2, 2
- superpathway of chorismate metabolism: 2, 1
- Alternate Carbon Metabolism: 2, 2
- L-idonate degradation: 2, 1
- Biotin metabolism: 2, 2
- Butanoate metabolism: 2, 6
- D-Alanine metabolism: 2, 1
- aerobic respiration I (cytochrome c): 2, 7
- long-chain fatty acid activation: 2, 5
- Valine, leucine, and isoleucine metabolism: 2, 2
- Lipid A-core biosynthesis (E. coli K-12): 2, 0
- (aminomethyl)phosphonate degradation: 1, 1
- Polycyclic aromatic hydrocarbon degradation: 1, 1
- Purine and Pyrimidine Biosynthesis: 1, 1
- poly(ribitol phosphate) wall teichoic acid biosynthesis I (B. subtilis): 1, 1
- Cyanoamino acid metabolism: 1, 1
- glycerol degradation I: 1, 2
- Butirosin and neomycin biosynthesis: 1, 1
- Teichoic acid biosynthesis: 1, 1
- Peptidoglycan Metabolism: 1, 2
- 1,3-propanediol biosynthesis (engineered): 1, 2
- Lipoic acid metabolism: 1, 2
- superoxide radicals degradation: 1, 1
- TCA cycle VII (acetate-producers): 1, 1
- Dioxin degradation: 1, 1
- Alanine and Aspartate Metabolism: 1, 1
- glycerol degradation V: 1, 1
- heterolactic fermentation: 1, 1
- ATP biosynthesis: 1, 5
- ophiobolin F biosynthesis: 1, 1
- enterobacterial common antigen biosynthesis: 1, 1
- Quinone Biosynthesis: 1, 1
- pyruvate to cytochrome bo oxidase electron transfer: 1, 1
- Methionine and cysteine metabolism: 1, 1
- Carbon fixation pathways in prokaryotes: 1, 5
- superpathway of cytosolic glycolysis (plants), pyruvate dehydrogenase and TCA cycle: 1, 1
- Channel-type facilitator: 1, 4
- Carbohydrates and related molecules: 1, 1
- trehalose biosynthesis I: 1, 1
- Nucleotide Metabolism: 1, 1
- Aminobenzoate degradation: 1, 1
- superpathway of histidine, purine, and pyrimidine biosynthesis: 1, 1
- Transport, Outer Membrane Porin: 1, 1
- Respiration: 1, 1
- sedoheptulose bisphosphate bypass: 1, 1
- pentose phosphate pathway (oxidative branch) I: 1, 2
- Fatty acid activation: 1, 5
- L-lysine biosynthesis I: 1, 0
- Lipids: 1, 0
- Threonine and Lysine Metabolism: 1, 0
- superpathway of (Kdo)2-lipid A biosynthesis: 1, 0
- Toluene degradation: 1, 0
- Fatty acid synthesis: 1, 0
- L-leucine degradation I: 1, 0

Biomass reaction GramNegativeBiomass auto biomass: 35.5403 H2O + 40.1102 ATP + 0.00309647 NAD + 0.00309647 NADP + 0.00309647 CoA + 0.00309647 FAD + 0.00309647 Pyridoxal phosphate + 0.00309647 S-Adenosyl-L-methionine + 0.219088 L-Glutamate + 0.00309647 Heme + 0.00309647 Mn2+ + 0.50987 Glycine + 0.00309647 Zn2+ + 0.427934 L-Alanine + 0.135407 GTP + 0.285438 L-Lysine + 0.200831 L-Aspartate + 0.00309647 GSH + 0.00309647 Sulfate + 0.246697 L-Arginine + 0.0841036 CTP + 0.219088 L-Glutamine + 0.179456 L-Serine + 0.00309647 TPP + 0.00309647 Cu2+ + 0.127801 L-Methionine + 0.0908319 UTP + 0.00309647 Ca2+ + 0.0472019 L-Tryptophan + 0.154519 L-Phenylalanine + 0.120677 L-Tyrosine + 0.0761465 L-Cysteine + 0.00309647 Tetrahydrofolate + 0.00309647 Cl- + 0.375389 L-Leucine + 0.00945019 dATP + 0.00309647 Putrescine + 0.0792636 L-Histidine + 0.184355 L-Proline + 0.200831 L-Asparagine + 0.00309647 Co2+ + 0.352233 L-Valine + 0.211073 L-Threonine + 0.00309647 Calomide + 0.00309647 10-Formyltetrahydrofolate + 0.00309647 K+ + 0.00309647 Riboflavin + 0.0225844 dGTP + 0.00309647 Mg + 0.00309647 Spermidine + 0.241799 L-Isoleucine + 0.00309647 5-Methyltetrahydrofolate + 0.0225844 dCTP + 0.00945019 TTP + 0.00309647 Siroheme + 0.0250106 Bactoprenyl diphosphate + 0.00309647 Fe2+ + 0.00309647 fe3 + 0.00309647 ACP + 0.00309647 2-Demethylmenaquinone 8 + 0.0250106 core oligosaccharide lipid A + 0.00309647 Menaquinone 8 + 0.010648 phosphatidylethanolamine dioctadecanoyl + 0.010648 Phosphatidylglycerol dioctadecanoyl + 0.00309647 Ubiquinone-8 + 0.0250106 Peptidoglycan polymer (n subunits) + 0.010648 Diisoheptadecanoylphosphatidylethanolamine + 0.010648 Dianteisoheptadecanoylphosphatidylethanolamine + 0.010648 Diisoheptadecanoylphosphatidylglycerol + 0.010648 Dianteisoheptadecanoylphosphatidylglycerol + 0.010648 Stearoylcardiolipin (B. subtilis) + 0.010648 Isoheptadecanoylcardiolipin (B. subtilis) + 0.010648 Anteisoheptadecanoylcardiolipin (B. subtilis) + Protein biosynthesis + DNA replication + RNA transcription => 40 ADP + 39.9969 Phosphate + 0.484587 PPi + 40 H+ + 0.00309647 Dimethylbenzimidazole + 0.00309647 Cobinamide + Biomass + 0.00309647 apo-ACP + 0.0250106 Peptidoglycan polymer (n-1 subunits)